One subsystem of tarmodel019D (hongzhonglu/AlphaGEM), a genome-scale metabolic model of an organism or community that the file does not name: 5 reactions and 3 genes.
The model file names no subsystems; reactions are grouped by the subsystem or pathway that their identifiers have in BiGG, VMH, KEGG or MetaCyc, so a group may be only a fragment of its pathway.

1. 1,3,6,8-tetrahydroxynaphthalene synthase, EC 2.3.1.233
   5 H+ + 5 Malonyl-CoA → 5 CO2 + 5 CoA + H2O + 1,3,6,8-naphthalenetetrol  (cytosol)
   Genes: 2_1406 or 2_1406

2. 1,3,6,8-tetrahydroxynaphthalene monooxygenase (quinone-forming)
   1,3,6,8-naphthalenetetrol + O2 → flaviolin + H2O + H+  (cytosol)
   Genes: 2_1673

3. 3,3'-biflaviolin synthase, EC 1.14.21.7
   2 flaviolin + H+ + NADPH + O2 → 3,3'-biflaviolin + 2 H2O + NADP+  (cytosol)
   Genes: 1_17 or 1_17

4. 3,8'-biflaviolin synthase, EC 1.14.21.7
   2 flaviolin + H+ + NADPH + O2 → 3,8'-biflaviolin + 2 H2O + NADP+  (cytosol)
   Genes: 1_17 or 1_17

5. flaviolin monooxygenase
   flaviolin + H+ + NADH + O2 → H2O + mompain + NAD+  (cytosol)
   Genes: 2_1673

Genes: 1_17, 2_1673, 2_1406

Subsystem: flaviolin dimer and mompain biosynthesis